# Folate biosynthesis - Rhodococcus pyridinivorans TG9
KEGG pathway rby00790
Organism: Rhodococcus pyridinivorans TG9 (Prokaryotes > Bacteria > Actinomycetota > Rhodococcus)
Derived from the reference map by orthology, which does not show that the pathway is active here.
Class: Metabolism > Metabolism of cofactors and vitamins

[Tetrahydrofolate biosynthesis, GTP => THF (module M00126, complete in this genome)]
1) GTP => Formamidopyrimidine nucleoside triphosphate. GTP + H2O <=> Formamidopyrimidine nucleoside triphosphate (R00428, EC 3.5.4.16). Catalysed by GTP cyclohydrolase IA: folE (CEJ39_05055).
2) Formamidopyrimidine nucleoside triphosphate => 2,5-Diaminopyrimidine nucleoside triphosphate. Formamidopyrimidine nucleoside triphosphate + H2O <=> 2,5-Diaminopyrimidine nucleoside triphosphate + Formate (R05046, EC 3.5.4.16). Catalysed by GTP cyclohydrolase IA: folE.
3) 2,5-Diaminopyrimidine nucleoside triphosphate <=> 2,5-Diamino-6-(5'-triphosphoryl-3',4'-trihydroxy-2'-oxopentyl)-amino-4-oxopyrimidine (R05048, EC 3.5.4.16). Catalysed by GTP cyclohydrolase IA: folE.
4) 2,5-Diamino-6-(5'-triphosphoryl-3',4'-trihydroxy-2'-oxopentyl)-amino-4-oxopyrimidine => 7,8-Dihydroneopterin 3'-triphosphate. 7,8-Dihydroneopterin 3'-triphosphate + H2O <=> 2,5-Diamino-6-(5'-triphosphoryl-3',4'-trihydroxy-2'-oxopentyl)-amino-4-oxopyrimidine (R04639, EC 3.5.4.16). Catalysed by GTP cyclohydrolase IA: folE.
5) 7,8-Dihydroneopterin 3'-triphosphate => Dihydroneopterin phosphate. Reaction R04638. No gene is listed for this step.
6) Dihydroneopterin phosphate => 7,8-Dihydroneopterin. Reaction R04621. No gene is listed for this step.
- Alternative to steps 5-6: 7,8-Dihydroneopterin 3'-triphosphate => 7,8-Dihydroneopterin. 7,8-Dihydroneopterin 3'-triphosphate + 3 H2O <=> 7,8-Dihydroneopterin + 3 Orthophosphate (R04620, EC 3.1.3.1). Catalysed by alkaline phosphatase D: CEJ39_12960, CEJ39_21145.
7) 7,8-Dihydroneopterin => 6-(Hydroxymethyl)-7,8-dihydropterin. 7,8-Dihydroneopterin <=> Glycolaldehyde + 6-(Hydroxymethyl)-7,8-dihydropterin (R03504, EC 4.1.2.25). Catalysed by 7,8-dihydroneopterin aldolase/epimerase/oxygenase: folB (CEJ39_05065).
8) 6-(Hydroxymethyl)-7,8-dihydropterin => 6-Hydroxymethyl-7,8-dihydropterin diphosphate. ATP + 6-(Hydroxymethyl)-7,8-dihydropterin <=> AMP + 6-Hydroxymethyl-7,8-dihydropterin diphosphate (R03503, EC 2.7.6.3). Catalysed by 2-amino-4-hydroxy-6-hydroxymethyldihydropteridine diphosphokinase: folK (CEJ39_05070).
9) From the product of step 7: 6-(Hydroxymethyl)-7,8-dihydropterin => Dihydropteroate. 6-(Hydroxymethyl)-7,8-dihydropterin + 4-Aminobenzoate <=> Dihydropteroate + H2O (R03066, EC 2.5.1.15). Catalysed by dihydropteroate synthase: folP (CEJ39_09095), folP (CEJ39_05060).
10) From the product of step 8: 6-Hydroxymethyl-7,8-dihydropterin diphosphate => Dihydropteroate. 6-Hydroxymethyl-7,8-dihydropterin diphosphate + 4-Aminobenzoate <=> Diphosphate + Dihydropteroate (R03067, EC 2.5.1.15). Catalysed by dihydropteroate synthase: folP.
11) Dihydropteroate => Dihydrofolate. ATP + Dihydropteroate + L-Glutamate <=> ADP + Orthophosphate + Dihydrofolate (R02237, EC 6.3.2.12, 6.3.2.17). Catalysed by dihydrofolate synthase / folylpolyglutamate synthase: CEJ39_11370.
12) Dihydrofolate <=> Tetrahydrofolate. Tetrahydrofolate + NAD+ <=> Dihydrofolate + NADH + H+ (R00936, EC 1.5.1.3). Catalysed by dihydrofolate reductase: CEJ39_07610. Alternatively: Tetrahydrofolate + NADP+ <=> Dihydrofolate + NADPH + H+ (R00939, EC 1.5.1.3). Catalysed by dihydrofolate reductase: CEJ39_07610.

[Molybdenum cofactor biosynthesis, GTP => molybdenum cofactor (module M00880, partly present)]
1) GTP => (8S)-3',8-Cyclo-7,8-dihydroguanosine 5'-triphosphate. GTP + S-Adenosyl-L-methionine + Reduced acceptor <=> (8S)-3',8-Cyclo-7,8-dihydroguanosine 5'-triphosphate + 5'-Deoxyadenosine + L-Methionine + Acceptor (R09394, EC 4.1.99.22). Catalysed by GTP 3',8-cyclase: CEJ39_17985.
2) (8S)-3',8-Cyclo-7,8-dihydroguanosine 5'-triphosphate => Precursor Z. (8S)-3',8-Cyclo-7,8-dihydroguanosine 5'-triphosphate + H2O <=> Precursor Z + Diphosphate (R11372, EC 4.6.1.17). Catalysed by cyclic pyranopterin monophosphate synthase: CEJ39_17995.
3) Precursor Z => Molybdopterin. Precursor Z + 2 Thiocarboxy-[sulfur-carrier protein] <=> Molybdopterin + 2 Sulfur-carrier protein (R09395, EC 2.8.1.12). Catalysed by molybdopterin synthase catalytic subunit: CEJ39_18000.
4) Molybdopterin => Adenylated molybdopterin. Reaction R09726. No gene is listed for this step.
5) Adenylated molybdopterin => Molybdoenzyme molybdenum cofactor. Adenylated molybdopterin + Molybdate <=> Molybdoenzyme molybdenum cofactor + AMP + H2O (R09735, EC 2.10.1.1). Catalysed by molybdopterin molybdotransferase: CEJ39_17990, CEJ39_07840, CEJ39_18305.

[Further reactions]
- GTP => 2,5-Diamino-6-(5-phospho-D-ribosylamino)pyrimidin-4(3H)-one. GTP + 4 H2O <=> Formate + 2,5-Diamino-6-(5-phospho-D-ribosylamino)pyrimidin-4(3H)-one + 2 Orthophosphate (R00425, EC 3.5.4.25). Catalysed by 3,4-dihydroxy 2-butanone 4-phosphate synthase / GTP cyclohydrolase II: CEJ39_13190, CEJ39_10000.
- 7,8-Dihydroneopterin => 7,8-Dihydroxanthopterin. 7,8-Dihydroneopterin + Oxygen <=> 7,8-Dihydroxanthopterin + Formate + Glycolaldehyde (R11037, EC 1.13.11.81). Catalysed by 7,8-dihydroneopterin aldolase/epimerase/oxygenase: folB.
- 7,8-Dihydroneopterin <=> 7,8-Dihydromonapterin (R11073, EC 5.1.99.8). Catalysed by 7,8-dihydroneopterin aldolase/epimerase/oxygenase: folB.
- Dihydrofolate <=> Folate. Dihydrofolate + NAD+ <=> Folate + NADH + H+ (R02235, EC 1.5.1.3). Catalysed by dihydrofolate reductase: CEJ39_07610.
- Folate => Tetrahydrofolate. Tetrahydrofolate + 2 NAD+ <=> Folate + 2 NADH + 2 H+ (R00937, EC 1.5.1.3). Catalysed by dihydrofolate reductase: CEJ39_07610.
- Tetrahydrofolate <=> THF-L-glutamate. ATP + Tetrahydrofolate + L-Glutamate <=> ADP + Orthophosphate + THF-L-glutamate (R00942, EC 6.3.2.17). Catalysed by dihydrofolate synthase / folylpolyglutamate synthase: CEJ39_11370.
- Folate => Tetrahydrofolate. Tetrahydrofolate + 2 NADP+ <=> Folate + 2 NADPH + 2 H+ (R00940, EC 1.5.1.3). Catalysed by dihydrofolate reductase: CEJ39_07610.
- Dihydrofolate <=> Folate. Dihydrofolate + NADP+ <=> Folate + NADPH + H+ (R02236, EC 1.5.1.3). Catalysed by dihydrofolate reductase: CEJ39_07610.
- 4a-Hydroxytetrahydrobiopterin => Dihydrobiopterin. 4a-Hydroxytetrahydrobiopterin <=> Dihydrobiopterin + H2O (R04734, EC 4.2.1.96). Catalysed by 4a-hydroxytetrahydrobiopterin dehydratase: CEJ39_08975.
- 7,8-Dihydrobiopterin => Tetrahydrobiopterin. Tetrahydrobiopterin + NADP+ <=> 7,8-Dihydrobiopterin + NADPH + H+ (R11765, EC 1.5.1.3). Catalysed by dihydrofolate reductase: CEJ39_07610.
- Chorismate => 4-Amino-4-deoxychorismate. Chorismate + L-Glutamine <=> 4-Amino-4-deoxychorismate + L-Glutamate (R01716, EC 2.6.1.85). Catalysed by para-aminobenzoate synthetase component II: CEJ39_03110; para-aminobenzoate synthetase component I: pabB (CEJ39_07925); para-aminobenzoate synthetase: pabB (CEJ39_15070).
- 4-Amino-4-deoxychorismate => 4-Aminobenzoate. 4-Amino-4-deoxychorismate <=> 4-Aminobenzoate + Pyruvate (R05553, EC 4.1.3.38). Catalysed by 4-amino-4-deoxychorismate lyase: CEJ39_06355.
- THF-polyglutamate <=> THF-polyglutamate. ATP + THF-polyglutamate(n) + L-Glutamate <=> ADP + Orthophosphate + THF-polyglutamate(n+1) (R04241, EC 6.3.2.17). Catalysed by dihydrofolate synthase / folylpolyglutamate synthase: CEJ39_11370.

[Modules complete in this genome]
- Tetrahydrofolate biosynthesis, GTP => THF (M00126)
